Nucleotide sugar metabolism in Escherichia coli KTE193
Subsystem of AGORA2 Escherichia coli KTE193, a genome-scale metabolic model of Escherichia coli KTE193, version 2.01. It holds 6 reactions and 10 genes.

reaction | equation | compartment | EC | gene rule | PMID
AGPGT: GTP:alpha-D-glucose-1-phosphate guanylyltransferase | D-Glucose 1-phosphate + GTP + H+ => GDP-glucose + Diphosphate | cytosol | - | WP_000011613.1 or A13W_RS02420 | -
DDOGE: CDP-3,6-dideoxy-D-glucose 2-epimerase | CDP-3,6-dideoxy-D-glucose <=> CDP-3,6-dideoxy-D-mannose | cytosol | - | A13W_RS10420 or WP_000866672.1 | -
G1PAT: ADP:glucose-1-phosphate adenylyltransferase | ADP + D-Glucose 1-phosphate + H+ <=> ADP alpha-D-glucoside(2-) + phosphate | cytosol | - | WP_001625768.1 | -
G1PTT: Glucose-1-Phosphate Thymidylyltransferase | dTTP + D-Glucose 1-phosphate + H+ => dTDP-glucose(2-) + Diphosphate | cytosol | 2.7.7.24 | A13W_RS10405 | -
TDPGDH: DTDPglucose 4, 6-Dehydratase | dTDP-glucose(2-) => dTDP-4-dehydro-6-deoxy-alpha-D-glucose(2-) + H2O | cytosol | 4.2.1.46 | WP_001626347.1 or A13W_RS10410 | -
R5PPT: ATP:D-ribose-5-phosphate 1-phosphotransferase | ATP + alpha-D-Ribose 5-phosphate <=> ADP + H+ + D-Ribose 1,5-bisphosphate | cytosol | - | A13W_RS22830 or WP_000068079.1 | -

Genes: WP_000011613.1, A13W_RS02420, A13W_RS10420, WP_000866672.1, WP_001625768.1, A13W_RS10405, A13W_RS22830, WP_000068079.1, WP_001626347.1, A13W_RS10410